Pathway: Biosynthesis of amino acids - Molothrus aeneus (bronzed cowbird)
KEGG pathway maen01230
Organism: Molothrus aeneus (bronzed cowbird) (Eukaryotes > Animals > Birds > Passeriformes)
Projected from a reference pathway through KEGG orthologs, so not all of it need apply to this organism.
Only part of this genome's gene assignments is listed here.
Class: Pathway map

This map presents a modular architecture of the biosynthesis pathways of twenty amino acids, which may be viewed as consisting of the core part and its extensions. The core part is the KEGG module for conversion of three-carbon compounds from glyceraldehyde-3P to pyruvate, together with the pathways around serine and glycine. This KEGG module is the most conserved one in the KEGG MODULE database and is found in almost all the completely sequenced genomes. The extensions are the pathways containing the reaction modules RM001, RM033, RM032, and RM002 for biosynthesis of branched-chain amino acids (left) and basic amino acids (bottom), and the pathways for biosynthesis of histidine and aromatic amino acids (top right). It is interesting to note that the so-called essential amino acids that cannot be synthesized in human and other organisms generally appear in these extensions. Furthermore, the bottom extension of basic amino acids appears to be most divergent containing multiple pathways for lysine biosynthesis and multiple gene sets for arginine biosynthesis.

## Glycolysis, core module involving three-carbon compounds (module M00002, complete in this genome)
1) Glycerone phosphate <=> D-Glyceraldehyde 3-phosphate. D-Glyceraldehyde 3-phosphate <=> Glycerone phosphate (R01015, EC 5.3.1.1). Catalysed by triosephosphate isomerase (TIM): TPI1 (136569466).
2) D-Glyceraldehyde 3-phosphate <=> 3-Phospho-D-glyceroyl phosphate. D-Glyceraldehyde 3-phosphate + Orthophosphate + NAD+ <=> 3-Phospho-D-glyceroyl phosphate + NADH + H+ (R01061, EC 1.2.1.12). Catalysed by glyceraldehyde 3-phosphate dehydrogenase (phosphorylating): GAPDH (136571629).
3) 3-Phospho-D-glyceroyl phosphate <=> 3-Phospho-D-glycerate. ATP + 3-Phospho-D-glycerate <=> ADP + 3-Phospho-D-glyceroyl phosphate (R01512, EC 2.7.2.3). Catalysed by phosphoglycerate kinase: PGK1 (136562645).
4) 3-Phospho-D-glycerate <=> 2-Phospho-D-glycerate. 2-Phospho-D-glycerate <=> 3-Phospho-D-glycerate (R01518, EC 5.4.2.11). Catalysed by 2,3-bisphosphoglycerate-dependent phosphoglycerate mutase: PGAM1 (136559624).
5) 2-Phospho-D-glycerate <=> Phosphoenolpyruvate. 2-Phospho-D-glycerate <=> Phosphoenolpyruvate + H2O (R00658, EC 4.2.1.11). Catalysed by enolase 4: ENO4 (136559381).
6) Phosphoenolpyruvate => Pyruvate. ATP + Pyruvate <=> ADP + Phosphoenolpyruvate (R00200, EC 2.7.1.40). Catalysed by pyruvate kinase: PKM (136562286).

## Citrate cycle, first carbon oxidation, oxaloacetate => 2-oxoglutarate (module M00010, complete in this genome)
1) Oxaloacetate + Acetyl-CoA => Citrate. Reaction R00351.
2) Citrate => Isocitrate. Citrate <=> cis-Aconitate + H2O (R01325, EC 4.2.1.3). Catalysed by aconitate hydratase: ACO2 (136556650), ACO1 (136569354). Then: Isocitrate <=> cis-Aconitate + H2O (R01900, EC 4.2.1.3). Catalysed by aconitate hydratase: ACO2, ACO1. Alternatively: Citrate <=> Isocitrate (R01324, EC 4.2.1.3). Catalysed by aconitate hydratase: ACO2, ACO1.
3) Isocitrate => 2-Oxoglutarate. Isocitrate + NADP+ <=> Oxalosuccinate + NADPH + H+ (R01899, EC 1.1.1.42). Catalysed by isocitrate dehydrogenase: IDH1 (136558937), IDH2 (136562350). Then: Oxalosuccinate <=> 2-Oxoglutarate + CO2 (R00268, EC 1.1.1.42). Catalysed by isocitrate dehydrogenase: IDH1, IDH2. Alternatively: Isocitrate + NADP+ <=> 2-Oxoglutarate + CO2 + NADPH + H+ (R00267, EC 1.1.1.42). Catalysed by isocitrate dehydrogenase: IDH1, IDH2. Alternatively: Isocitrate + NAD+ <=> 2-Oxoglutarate + CO2 + NADH + H+ (R00709, EC 1.1.1.41). Catalysed by isocitrate dehydrogenase (NAD+): IDH3B (136555807), IDH3A (136562019).

## Urea cycle (module M00029, partly present)
1) Ammonia => Carbamoyl phosphate. Reaction R00149.
2) Carbamoyl phosphate + L-Ornithine => L-Citrulline. Carbamoyl phosphate + L-Ornithine <=> Orthophosphate + L-Citrulline (R01398, EC 2.1.3.3). Catalysed by ornithine carbamoyltransferase: OTC (136553737).
3) L-Citrulline + L-Aspartate => N-(L-Arginino)succinate. ATP + L-Citrulline + L-Aspartate <=> AMP + Diphosphate + N-(L-Arginino)succinate (R01954, EC 6.3.4.5). Catalysed by argininosuccinate synthase: ASS1 (136564666).
4) N-(L-Arginino)succinate => L-Arginine + Fumarate. Reaction R01086.
5) L-Arginine => L-Ornithine + Urea. L-Arginine + H2O <=> L-Ornithine + Urea (R00551, EC 3.5.3.1). Catalysed by arginase: ARG2 (136558453).

## Serine biosynthesis, glycerate-3P => serine (module M00020, partly present)
1) 3-Phospho-D-glycerate <=> 3-Phosphonooxypyruvate. Reaction R01513.
2) 3-Phosphonooxypyruvate <=> O-Phospho-L-serine. O-Phospho-L-serine + 2-Oxoglutarate <=> 3-Phosphonooxypyruvate + L-Glutamate (R04173, EC 2.6.1.52). Catalysed by phosphoserine aminotransferase: PSAT1 (136568933).
3) O-Phospho-L-serine => L-Serine. O-Phospho-L-serine + H2O <=> L-Serine + Orthophosphate (R00582, EC 3.1.3.3). Catalysed by phosphoserine phosphatase: PSPH (136565096).

## Further reactions
* L-Threonine => 2-Oxobutanoate. L-Threonine <=> 2-Oxobutanoate + Ammonia (R00996, EC 4.3.1.19). Catalysed by threonine dehydratase: 136559644.
* L-Methionine => S-Adenosyl-L-methionine. Orthophosphate + Diphosphate + S-Adenosyl-L-methionine <=> ATP + L-Methionine + H2O (R00177, EC 2.5.1.6). Catalysed by S-adenosylmethionine synthetase: MAT1A (136559588), MAT2B (136563001), MAT2A (136567755).
* N-Acetylornithine => L-Ornithine. N-Acetylornithine + H2O <=> Acetate + L-Ornithine (R00669, EC 3.5.1.14). Catalysed by aminoacylase: ACY1 (136561891).
* D-Ribulose 5-phosphate <=> D-Ribose 5-phosphate. D-Ribose 5-phosphate <=> D-Ribulose 5-phosphate (R01056, EC 5.3.1.6). Catalysed by ribose 5-phosphate isomerase A: RPIA (136556194).
* D-Fructose 6-phosphate <=> D-Fructose 1,6-bisphosphate. ATP + D-Fructose 6-phosphate <=> ADP + D-Fructose 1,6-bisphosphate (R00756, EC 2.7.1.11). Catalysed by 6-phosphofructokinase 1: PFKP (136557481), PFKL (136560580), PFKM (136567832).
* D-Fructose 1,6-bisphosphate <=> D-Glyceraldehyde 3-phosphate. D-Fructose 1,6-bisphosphate <=> Glycerone phosphate + D-Glyceraldehyde 3-phosphate (R01068, EC 4.1.2.13). Catalysed by fructose-bisphosphate aldolase, class I: ALDOC (136565132), 136569502, ALDOA (136569837).
* Phenylpyruvate => L-Phenylalanine. L-Phenylalanine + 2-Oxoglutarate <=> Phenylpyruvate + L-Glutamate (R00694, EC 2.6.1.1). Catalysed by aspartate aminotransferase, mitochondrial: GOT2 (136561201).
* 3-(4-Hydroxyphenyl)pyruvate => L-Tyrosine. L-Tyrosine + 2-Oxoglutarate <=> 3-(4-Hydroxyphenyl)pyruvate + L-Glutamate (R00734, EC 2.6.1.1). Catalysed by aspartate aminotransferase, mitochondrial: GOT2.
* D-Ribose 5-phosphate => 5-Phospho-alpha-D-ribose 1-diphosphate. ATP + D-Ribose 5-phosphate <=> AMP + 5-Phospho-alpha-D-ribose 1-diphosphate (R01049, EC 2.7.6.1). Catalysed by ribose-phosphate pyrophosphokinase: PRPS1 (136562519), PRPS2 (136571272).
* Pyruvate => Oxaloacetate. ATP + Pyruvate + HCO3- <=> ADP + Orthophosphate + Oxaloacetate (R00344, EC 6.4.1.1). Catalysed by pyruvate carboxylase: PC (136570141).
* L-Aspartate <=> Oxaloacetate. L-Aspartate + 2-Oxoglutarate <=> Oxaloacetate + L-Glutamate (R00355, EC 2.6.1.1). Catalysed by aspartate aminotransferase, mitochondrial: GOT2.
* L-Aspartate => L-Asparagine. ATP + L-Aspartate + L-Glutamine + H2O <=> AMP + Diphosphate + L-Asparagine + L-Glutamate (R00578, EC 6.3.5.4). Catalysed by asparagine synthase (glutamine-hydrolysing): ASNS (136558904).
* L-Glutamate => L-Glutamine. ATP + L-Glutamate + Ammonia <=> ADP + Orthophosphate + L-Glutamine (R00253, EC 6.3.1.2). Catalysed by glutamine synthetase: GLUL (136559886), 136564670.
* L-Serine => Pyruvate. L-Serine <=> Pyruvate + Ammonia (R00220, EC 4.3.1.19). Catalysed by threonine dehydratase: 136559644.

## Modules complete in this genome
* Citrate cycle, first carbon oxidation, oxaloacetate => 2-oxoglutarate (M00010)
* Glycolysis, core module involving three-carbon compounds (M00002)
* PRPP biosynthesis, ribose-5P => PRPP (M00005)
* Pentose phosphate pathway, non-oxidative phase, fructose-6P => ribose-5P (M00007)
